One subsystem of Path2Models BMID000000142022, a genome-scale metabolic model of Methylacidiphilum infernorum (isolate V4): 4 reactions and 3 genes.
The model assigns no subsystems; reactions are grouped by the KEGG pathway of their KEGG reaction, so a group may be only a fragment of its pathway. Arrows are two-way because the pipeline did not curate directions.

- 2,4-Diamino-6-nitrotoluene ⇌ 2,4-Diamino-6-hydroxylaminotoluene in the intracellular. R08034 (EC 1.12.7.2, 1.12.99.6, 1.2.7.1, 1.2.7.4, 1.2.99.2, 2.1.1.245), encoded by Minf_1320 or Minf_1321. KEGG R08034.
- H2O + 2-hydroxylamino-4,6-dinitrotoluene + 2 NAD(+) ⇌ 2 H(+) + 2 NADH(2-) + 2,4,6-trinitrotoluene in the intracellular. R08042 (EC 1.-.-.-), encoded by Minf_0508. KEGG R08042.
- 2 H(+) + 2 NADH(2-) + 2,4,6-trinitrotoluene ⇌ 4-hydroxylamino-2,6-dinitrotoluene + H2O + 2 NAD(+) in the intracellular. R08017 (EC 1.-.-.-), encoded by Minf_0508. KEGG R08017.
- 2 H(+) + 2,4,6-trinitrotoluene + 2 NADPH ⇌ 4-hydroxylamino-2,6-dinitrotoluene + H2O + 2 NADP(+) in the intracellular. R08014 (EC 1.-.-.-, 1.7.1.-), encoded by Minf_0508. KEGG R08014.

Genes: Minf_1320, Minf_1321, Minf_0508

Subsystem: Nitrotoluene degradation